1056 (emmaatlls/git_repository_emma): Transport of unknown mechanism
Organism: an organism or community that the file does not name
2 reactions.
The model file names no subsystems; reactions are grouped by the subsystem or pathway that their identifiers have in BiGG, VMH, KEGG or MetaCyc, so a group may be only a fragment of its pathway.

1. DH23t
   2,3-Dihydroxybenzoate [cytosol] + H+ [cytosol] → 2,3-dihydroxybenzoate [extracellular space]

Boundary reactions, extracellular space, leaves the system: Acetamide.